Fructose and mannose metabolism in an organism or community that the file does not name
Subsystem of 2015_05_07_model (marichards/methanococcus), a genome-scale metabolic model of an organism or community that the file does not name. It holds 10 reactions and 3 genes.
The model file names no subsystems; reactions are grouped by the subsystem or pathway that their identifiers have in BiGG, VMH, KEGG or MetaCyc, so a group may be only a fragment of its pathway.

- D-mannose-6-phosphate <=> D-Mannose1-phosphate in the cytosol. D-Mannose 6-phosphate 1,6-phosphomutase (EC 5.4.2.8), encoded by mmp1372 or mmp1077.
- GTP + D-Mannose1-phosphate <=> PPi + GDP-mannose in the cytosol. GTP:alpha-D-mannose-1-phosphate guanylyltransferase (EC 2.7.7.13), no gene assigned.
- GDP-mannose <=> H2O + GDP-4-dehydro-D-rhamnose in the cytosol. GDPmannose 4,6-hydro-lyase (EC 4.2.1.47), no gene assigned.
- NADP + GDP-L-fucose <=> H + NADPH + GDP-4-dehydro-D-rhamnose in the cytosol. GDP-L-fucose:NADP+ 4-oxidoreductase (3,5-epimerizing) (EC 1.1.1.271), no gene assigned.
- D-mannose-6-phosphate <=> D-fructose-6-phosphate in the cytosol. D-Mannose-6-phosphate ketol-isomerase (EC 5.3.1.8), no gene assigned.
- ATP + L-Fucose <=> ADP + L-Fucose1-phosphate in the cytosol. ATP:6-deoxy-L-galactose 1-phosphotransferase (EC 2.7.1.52), no gene assigned.
- GTP + L-Fucose1-phosphate <=> PPi + GDP-L-fucose in the cytosol. GTP:L-fucose-1-phosphate guanylyltransferase (EC 2.7.7.30), no gene assigned.
- L-Fucose <=> L-Fuculose in the cytosol. L-Fucose ketol-isomerase (EC 5.3.1.25), no gene assigned.
- ATP + L-Fuculose <=> ADP + L-Fuculose1-phosphate in the cytosol. ATP:L-fuculose 1-phosphotransferase (EC 2.7.1.51), no gene assigned.
- L-Fuculose1-phosphate <=> Glycerone-phosphate + L-Lactaldehyde in the cytosol. L-Fuculose-1-phosphate lactaldehyde-lyase (EC 4.1.2.17), encoded by mmp1187.

Genes: mmp1187, mmp1372, mmp1077